Peptidoglycan biosynthesis - Bradyrhizobium sp. ORS 278
KEGG pathway bra00550
Organism: Bradyrhizobium sp. ORS 278 (Prokaryotes > Bacteria > Alphaproteobacteria > Bradyrhizobium)
The steps and any description are KEGG's general ones. This genome's genes are matched to them by orthology.
Class: Metabolism > Glycan biosynthesis and metabolism

Peptidoglycan is a macromolecule made of long aminosugar strands cross-linked by short peptides. It forms the cell wall in bacteria surrounding the cytoplasmic membrane. The glycan strands are typically comprised of repeating N-acetylglucosamine (GlcNAc) and N-acetylmuramic acid (MurNAc) disaccharides. Each MurNAc is linked to a peptide of three to five amino acid residues. Disaccharide subunits are first assembled on the cytoplasmic side of the bacterial membrane on a polyisoprenoid anchor (lipid I and II). Polymerization of disaccharide subunits by transglycosylases and cross-linking of glycan strands by transpeptidases occur on the other side of the membrane. Bacterial cell wall biosynthesis inhibitors form a major class of antibiotics.

Reactions
  UDP-N-acetyl-alpha-D-glucosamine => UDP-N-acetyl-3-(1-carboxyvinyl)-D-glucosamine. Phosphoenolpyruvate + UDP-N-acetyl-alpha-D-glucosamine <=> UDP-N-acetyl-3-(1-carboxyvinyl)-D-glucosamine + Orthophosphate (R00660, EC 2.5.1.7). Catalysed by UDP-N-acetylglucosamine 1-carboxyvinyltransferase: murA (BRADO0005), murA (BRADO6639).
  UDP-N-acetyl-3-(1-carboxyvinyl)-D-glucosamine => UDP-N-acetylmuramate. UDP-N-acetylmuramate + NAD+ <=> UDP-N-acetyl-3-(1-carboxyvinyl)-D-glucosamine + NADH + H+ (R03191, EC 1.3.1.98). Catalysed by UDP-N-acetylmuramate dehydrogenase: murB (BRADO5657).
  UDP-N-acetylmuramate => UDP-N-acetylmuramoyl-L-alanine. ATP + UDP-N-acetylmuramate + L-Alanine <=> ADP + Orthophosphate + UDP-N-acetylmuramoyl-L-alanine (R03193, EC 6.3.2.8). Catalysed by UDP-N-acetylmuramate--alanine ligase: murC (BRADO5658).
  UDP-N-acetylmuramoyl-L-alanine => UDP-N-acetylmuramoyl-L-alanyl-D-glutamate. ATP + UDP-N-acetylmuramoyl-L-alanine + D-Glutamate <=> ADP + Orthophosphate + UDP-N-acetylmuramoyl-L-alanyl-D-glutamate (R02783, EC 6.3.2.9). Catalysed by UDP-N-acetylmuramoylalanine--D-glutamate ligase: murD (BRADO5661).
  UDP-N-acetylmuramoyl-L-alanyl-gamma-D-glutamyl-L-lysine + D-Alanyl-D-alanine => UDPMurNAc(oyl-L-Ala-D-gamma-Glu-L-Lys-D-Ala-D-Ala). ATP + UDP-N-acetylmuramoyl-L-alanyl-gamma-D-glutamyl-L-lysine + D-Alanyl-D-alanine <=> ADP + Orthophosphate + UDPMurNAc(oyl-L-Ala-D-gamma-Glu-L-Lys-D-Ala-D-Ala) (R04573, EC 6.3.2.10). Catalysed by UDP-N-acetylmuramoyl-tripeptide--D-alanyl-D-alanine ligase: murF (BRADO5663).
  UDPMurNAc(oyl-L-Ala-D-gamma-Glu-L-Lys-D-Ala-D-Ala) + di-trans,poly-cis-Undecaprenyl phosphate => MurAc(oyl-L-Ala-D-gamma-Glu-L-Lys-D-Ala-D-Ala)-diphospho-undecaprenol. UDPMurNAc(oyl-L-Ala-D-gamma-Glu-L-Lys-D-Ala-D-Ala) + di-trans,poly-cis-Undecaprenyl phosphate <=> UMP + MurAc(oyl-L-Ala-D-gamma-Glu-L-Lys-D-Ala-D-Ala)-diphospho-undecaprenol (R05629, EC 2.7.8.13). Catalysed by phospho-N-acetylmuramoyl-pentapeptide-transferase: mraY (BRADO5662).
  MurAc(oyl-L-Ala-D-gamma-Glu-L-Lys-D-Ala-D-Ala)-diphospho-undecaprenol => Undecaprenyl-diphospho-N-acetylmuramoyl-(N-acetylglucosamine)-L-alanyl-gamma-D-glutamyl-L-lysyl-D-alanyl-D-alanine. MurAc(oyl-L-Ala-D-gamma-Glu-L-Lys-D-Ala-D-Ala)-diphospho-undecaprenol + UDP-N-acetyl-alpha-D-glucosamine <=> Undecaprenyl-diphospho-N-acetylmuramoyl-(N-acetylglucosamine)-L-alanyl-gamma-D-glutamyl-L-lysyl-D-alanyl-D-alanine + UDP (R05662, EC 2.4.1.227). Catalysed by UDP-N-acetylglucosamine--N-acetylmuramyl-(pentapeptide) pyrophosphoryl-undecaprenol N-acetylglucosamine transferase: murG (BRADO5659).
  UDP-N-acetylmuramoyl-L-alanyl-D-glutamate => UDP-N-acetylmuramoyl-L-alanyl-gamma-D-glutamyl-meso-2,6-diaminopimelate. ATP + UDP-N-acetylmuramoyl-L-alanyl-D-glutamate + meso-2,6-Diaminoheptanedioate <=> ADP + Orthophosphate + UDP-N-acetylmuramoyl-L-alanyl-gamma-D-glutamyl-meso-2,6-diaminopimelate (R02788, EC 6.3.2.13). Catalysed by UDP-N-acetylmuramoyl-L-alanyl-D-glutamate--2,6-diaminopimelate ligase: murE (BRADO5664).
  UDP-N-acetylmuramoyl-L-alanyl-gamma-D-glutamyl-meso-2,6-diaminopimelate + D-Alanyl-D-alanine => UDP-N-acetylmuramoyl-L-alanyl-D-glutamyl-6-carboxy-L-lysyl-D-alanyl-D-alanine. ATP + UDP-N-acetylmuramoyl-L-alanyl-gamma-D-glutamyl-meso-2,6-diaminopimelate + D-Alanyl-D-alanine <=> ADP + Orthophosphate + UDP-N-acetylmuramoyl-L-alanyl-D-glutamyl-6-carboxy-L-lysyl-D-alanyl-D-alanine (R04617, EC 6.3.2.10). Catalysed by UDP-N-acetylmuramoyl-tripeptide--D-alanyl-D-alanine ligase: murF.
  UDP-N-acetylmuramoyl-L-alanyl-D-glutamyl-6-carboxy-L-lysyl-D-alanyl-D-alanine + di-trans,poly-cis-Undecaprenyl phosphate => Undecaprenyl-diphospho-N-acetylmuramoyl-L-alanyl-D-glutamyl-meso-2,6-diaminopimeloyl-D-alanyl-D-alanine. UDP-N-acetylmuramoyl-L-alanyl-D-glutamyl-6-carboxy-L-lysyl-D-alanyl-D-alanine + di-trans,poly-cis-Undecaprenyl phosphate <=> UMP + Undecaprenyl-diphospho-N-acetylmuramoyl-L-alanyl-D-glutamyl-meso-2,6-diaminopimeloyl-D-alanyl-D-alanine (R05630, EC 2.7.8.13). Catalysed by phospho-N-acetylmuramoyl-pentapeptide-transferase: mraY.
  Undecaprenyl-diphospho-N-acetylmuramoyl-L-alanyl-D-glutamyl-meso-2,6-diaminopimeloyl-D-alanyl-D-alanine => Undecaprenyl-diphospho-N-acetylmuramoyl-(N-acetylglucosamine)-L-alanyl-D-glutamyl-meso-2,6-diaminopimeloyl-D-alanyl-D-alanine. Undecaprenyl-diphospho-N-acetylmuramoyl-L-alanyl-D-glutamyl-meso-2,6-diaminopimeloyl-D-alanyl-D-alanine + UDP-N-acetyl-alpha-D-glucosamine <=> Undecaprenyl-diphospho-N-acetylmuramoyl-(N-acetylglucosamine)-L-alanyl-D-glutamyl-meso-2,6-diaminopimeloyl-D-alanyl-D-alanine + UDP (R05032, EC 2.4.1.227). Catalysed by UDP-N-acetylglucosamine--N-acetylmuramyl-(pentapeptide) pyrophosphoryl-undecaprenol N-acetylglucosamine transferase: murG.
  UDP-N-acetyl-3-(1-carboxyvinyl)-D-glucosamine => UDP-N-acetylmuramate. UDP-N-acetylmuramate + NADP+ <=> UDP-N-acetyl-3-(1-carboxyvinyl)-D-glucosamine + NADPH + H+ (R03192, EC 1.3.1.98). Catalysed by UDP-N-acetylmuramate dehydrogenase: murB.
  D-Alanine <=> D-Alanyl-D-alanine. ATP + 2 D-Alanine <=> ADP + Orthophosphate + D-Alanyl-D-alanine (R01150, EC 6.3.2.4). Catalysed by D-alanine-D-alanine ligase: ddlA (BRADO2810), ddlB (BRADO5656).
  trans,trans-Farnesyl diphosphate => di-trans,poly-cis-Undecaprenyl diphosphate. trans,trans-Farnesyl diphosphate + 8 Isopentenyl diphosphate <=> di-trans,poly-cis-Undecaprenyl diphosphate + 8 Diphosphate (R06447, EC 2.5.1.31). Catalysed by undecaprenyl diphosphate synthase: ispU (BRADO4136), uppS (BRADO7124).
  di-trans,poly-cis-Undecaprenyl diphosphate => di-trans,poly-cis-Undecaprenyl phosphate. di-trans,poly-cis-Undecaprenyl diphosphate + H2O <=> di-trans,poly-cis-Undecaprenyl phosphate + Orthophosphate (R05627, EC 3.6.1.27). Catalysed by undecaprenyl-diphosphatase: uppP (BRADO0129).

Other genes on the map
  mtgA (BRADO0556): Monofunctional biosynthetic peptidoglycan transglycosylase (Monofunctional TGase) [K03814; EC 2.4.99.28]
  BRADO0522: putative penicillin-binding protein pbpC/mrcB-like [K05366; EC 2.4.99.28, 3.4.16.4]
  BRADO2718: putative penicillin-binding protein (mrcA-like) [K05366; EC 2.4.99.28, 3.4.16.4]
  BRADO3514: putative membrane carboxypeptidase/penicillin-binding protein; putative exported protein [K05366; EC 2.4.99.28, 3.4.16.4]
  pbpC (BRADO3920): Penicillin-binding protein 1C (PBP-1C); Penicillin-insensitive transglycosylase (Peptidoglycan TGase)(N-terminal); Transpeptidase-like module (C-terminal) [K05367; EC 2.4.99.28]
  ftsW (BRADO5660): essential cell division protein (stabilizes FtsZ ring) [K03588; EC 2.4.99.28]
  ftsI (BRADO5665): division-specific transpeptidase, penicillin-binding protein [K03587; EC 3.4.16.4]
  BRADO3826: putative Serine-type D-Ala-D-Ala carboxypeptidase [K07258; EC 3.4.16.4]
  BRADO4549: putative D-alanyl-D-alanine carboxypeptidase (Peptidase S11)(DD-carboxypeptidase) [K07258; EC 3.4.16.4]
